Reactions with no subsystem in Intestinimonas butyriciproducens (part 1 of 11)
Subsystem of communityA_1297617_3_modelXA_1313290_3_model (LuisSoares/MMinte), a genome-scale metabolic model of Intestinimonas butyriciproducens. It holds 1863 reactions and 1177 genes.

1. ATP CMP phosphotransferase
   ATP + CMP + H <=> ADP + CDP  (cytosol_0)
   Genes: (fig|1297617.3.peg.634) or (fig|1297617.3.peg.1406)

2. FACOAL160ISO
   ATP + CoA + fa6 => PPi + AMP + fa6coa  (cytosol_0)
   Genes: fig|1297617.3.peg.199

3. isohexadecanoyl 1 acylglycerol 3 phosphate O acyltransferase
   fa6coa + 1 isohexadecanoyl sn glycerol 3 phosphate => CoA + H + 1 2 diisohexadecanoyl sn glycerol 3 phosphate  (cytosol_0)
   Genes: fig|1297617.3.peg.633

4. isohexadecanoyl phosphatidate cytidylyltransferase
   CTP + 1 2 diisohexadecanoyl sn glycerol 3 phosphate <=> PPi + H + CDP 1 2 diisohexadecanoylglycerol  (cytosol_0)
   Genes: fig|1297617.3.peg.1169

5. isohexadecanoyl CDPdiacylglycerol serine O phosphatidyltransferase
   L Serine + CDP 1 2 diisohexadecanoylglycerol => CMP + 2 H + Diisohexadecanoylphosphatidylserine  (cytosol_0)
   Genes: fig|1297617.3.peg.2392

6. isohexadecanoyl phosphatidylserine decarboxylase
   2 H + Diisohexadecanoylphosphatidylserine <=> CO2 + Diisohexadecanoylphosphatidylethanolamine  (cytosol_0)
   Genes: fig|1297617.3.peg.2391

7. isohexadecanoyl CDPdiacylglycerol sn glycerol 3 phosphate 3 phosphatidyltransferase
   Glycerol 3 phosphate + CDP 1 2 diisohexadecanoylglycerol <=> CMP + Diisohexadecanoylphosphatidylglycerophosphate  (cytosol_0)
   Genes: fig|1297617.3.peg.2287

8. 14 methyl pentadecanoyl ACP acyl carrier protein transferase
   CoA + 2 H + 14 methyl pentadecanoyl ACP <=> fa6coa + ACP  (cytosol_0)
   Genes: fig|1297617.3.peg.2350

9. Acyl carrier protein acetyltransferase
   CoA + Myristoyl ACP <=> Myristoyl CoA + ACP  (cytosol_0)
   Genes: fig|1297617.3.peg.2350

10. myristoyl CoA acetylCoA C myristoyltransferase
   Acetyl CoA + Myristoyl CoA <=> CoA + 3 Oxopalmitoyl CoA  (cytosol_0)
   Genes: (fig|1297617.3.peg.2517) or (fig|1297617.3.peg.1524) or (fig|1297617.3.peg.2935) or (fig|1297617.3.peg.2635) or (fig|1297617.3.peg.3396) or (fig|1297617.3.peg.2898) or (fig|1297617.3.peg.2419)

11. S 3 Hydroxyhexadecanoyl CoA NAD oxidoreductase
   NAD + S 3 Hydroxyhexadecanoyl CoA <=> NADH + H + 3 Oxopalmitoyl CoA  (cytosol_0)
   Genes: (unknown gene and ((fig|1297617.3.peg.2842) or (fig|1297617.3.peg.2515) or (fig|1297617.3.peg.2902))) or ((fig|1297617.3.peg.2842) or (fig|1297617.3.peg.2515) or (fig|1297617.3.peg.2902))

12. myristoyl 1 acylglycerol 3 phosphate O acyltransferase
   H + Myristoyl CoA + 1 tetradecanoyl sn glycerol 3 phosphate => CoA + 1 2 ditetradecanoyl sn glycerol 3 phosphate  (cytosol_0)
   Genes: fig|1297617.3.peg.633

13. CDP diacylglycerol synthetase n C14 0
   CTP + 1 2 ditetradecanoyl sn glycerol 3 phosphate <=> PPi + H + CDP 1 2 ditetradecanoylglycerol  (cytosol_0)
   Genes: fig|1297617.3.peg.1169

14. Phosphatidylserine syntase n C14 0
   L Serine + CDP 1 2 ditetradecanoylglycerol => CMP + 2 H + phosphatidylserine ditetradecanoyl  (cytosol_0)
   Genes: fig|1297617.3.peg.2392

15. Phosphatidylserine decarboxylase n C14 0
   2 H + phosphatidylserine ditetradecanoyl <=> CO2 + phosphatidylethanolamine ditetradecanoyl  (cytosol_0)
   Genes: fig|1297617.3.peg.2391

16. Phosphatidylglycerol synthase n C14 0
   Glycerol 3 phosphate + CDP 1 2 ditetradecanoylglycerol <=> CMP + Phosphatidylglycerophosphate ditetradecanoyl  (cytosol_0)
   Genes: fig|1297617.3.peg.2287

17. stearyl ACP acyl carrier protein transferase
   CoA + H + Octodecanoyl ACP <=> strcoa + ACP  (cytosol_0)
   Genes: fig|1297617.3.peg.2350

18. stearoyl 1 acylglycerol 3 phosphate O acyltransferase
   H + strcoa + 1 octadecanoyl sn glycerol 3 phosphate => CoA + 1 2 dioctadecanoyl sn glycerol 3 phosphate  (cytosol_0)
   Genes: fig|1297617.3.peg.633

19. CDP diacylglycerol synthetase n C18 0
   CTP + 1 2 dioctadecanoyl sn glycerol 3 phosphate <=> PPi + H + CDP 1 2 dioctadecanoylglycerol  (cytosol_0)
   Genes: fig|1297617.3.peg.1169

20. Phosphatidylserine syntase n C18 0
   L Serine + CDP 1 2 dioctadecanoylglycerol => CMP + 2 H + phosphatidylserine dioctadecanoyl  (cytosol_0)
   Genes: fig|1297617.3.peg.2392

21. Phosphatidylserine decarboxylase n C18 0
   2 H + phosphatidylserine dioctadecanoyl <=> CO2 + phosphatidylethanolamine dioctadecanoyl  (cytosol_0)
   Genes: fig|1297617.3.peg.2391

22. GramPositiveBiomass auto biomass
   41.2914 ATP + 0.00793966 NAD + 0.00793966 NADP + 0.00793966 CoA + 0.00793966 FAD + 0.00793966 Pyridoxal phosphate + 0.00793966 S Adenosyl L methionine + 0.261005 L Glutamate + 0.00793966 Heme + 0.00793966 Mn2 + 0.409331 Glycine + 0.00793966 Zn2 + 0.267561 L Alanine + 0.0424026 GTP + 0.323695 L Lysine + 0.148326 L Aspartate + 0.00793966 GSH + 0.00793966 Sulfate + 0.193398 L Arginine + 0.0261242 CTP + 0.261005 L Glutamine + 0.216753 L Serine + 0.00793966 TPP + 0.00793966 Cu2 + 0.113498 L Methionine + 0.0282247 UTP + 0.00793966 Ca2 + 0.0544956 L Tryptophan + 0.176189 L Phenylalanine + 41.257 H + 0.11104 L Tyrosine + 0.056954 L Cysteine + 0.00793966 Tetrahydrofolate + 0.00793966 Cl + 0.34746 L Leucine + 0.0111676 dATP + 0.00793966 Putrescine + 0.0819482 L Histidine + 0.161028 L Proline + 0.148326 L Asparagine + 0.00793966 Co2 + 0.307716 L Valine + 0.186842 L Threonine + 0.00793966 Calomide + 0.00793966 10 Formyltetrahydrofolate + 0.00793966 K + 0.00793966 Riboflavin + 0.0157034 dGTP + 0.00793966 Mg + 0.00793966 Spermidine + 0.270429 L Isoleucine + 0.00793966 5 Methyltetrahydrofolate + 0.0157034 dCTP + 0.0111676 TTP + 0.00793966 Siroheme + 0.00180606 Bactoprenyl diphosphate + 0.00793966 Fe2 + 0.00793966 fe3 + 0.00180606 tcam + 0.00793966 ACP + 0.00793966 2 Demethylmenaquinone 8 + 0.00793966 Menaquinone 8 + 0.00858713 phosphatidylethanolamine dioctadecanoyl + 0.00858713 Phosphatidylglycerol dioctadecanoyl + 0.00793966 Ubiquinone 8 + 0.00180606 Peptidoglycan polymer n subunits + 0.00180606 glycerol teichoic acid n45 linked unsubstituted + 0.00180606 glycerol teichoic acid n45 linked D ala substituted + 0.00180606 glycerol teichoic acid n45 linked glucose substituted + 0.00858713 Diisoheptadecanoylphosphatidylethanolamine + 0.00858713 Dianteisoheptadecanoylphosphatidylethanolamine + 0.00858713 Diisoheptadecanoylphosphatidylglycerol + 0.00858713 Dianteisoheptadecanoylphosphatidylglycerol + 0.00180606 Stearoyllipoteichoic acid n24 linked unsubstituted + 0.00180606 Isoheptadecanoyllipoteichoic acid n24 linked unsubstituted + 0.00180606 Anteisoheptadecanoyllipoteichoic acid n24 linked unsubstituted + 0.00180606 Stearoyllipoteichoic acid n24 linked glucose substituted + 0.00180606 Isoheptadecanoyllipoteichoic acid n24 linked glucose substituted + 0.00180606 Anteisoheptadecanoyllipoteichoic acid n24 linked glucose substituted + 0.00180606 Stearoyllipoteichoic acid n24 linked N acetyl D glucosamine + 0.00180606 Isoheptadecanoyllipoteichoic acid n24 linked N acetyl D glucosamine + 0.00180606 Anteisoheptadecanoyllipoteichoic acid n24 linked N acetyl D glucosamine + 0.00180606 Stearoyllipoteichoic acid n24 linked D alanine substituted + 0.00180606 Isoheptadecanoyllipoteichoic acid n24 linked D alanine substituted + 0.00180606 Anteisoheptadecanoyllipoteichoic acid n24 linked D alanine substituted + 0.00858713 Stearoylcardiolipin B subtilis + 0.00858713 Isoheptadecanoylcardiolipin B subtilis + 0.00858713 Anteisoheptadecanoylcardiolipin B subtilis + Protein biosynthesis + DNA replication + RNA transcription => 45.354 H2O + 41.257 ADP + 41.2491 Phosphate + 0.184888 PPi + 0.00793966 Dimethylbenzimidazole + 0.00793966 Cobinamide + Biomass + 0.00793966 apo ACP + 0.00722423 Peptidoglycan polymer n 1 subunits  (cytosol_0)

23. Nicotinate nucleotide dimethylbenzimidazole phospho D ribosyltransferase
   Nicotinate ribonucleotide + Dimethylbenzimidazole <=> H + Niacin + alpha Ribazole 5 phosphate  (cytosol_0)
   Genes: fig|1297617.3.peg.1134

24. Nicotinate D ribonucleoside orthophosphate ribosyltransferase
   Phosphate + Nicotinate D ribonucleoside <=> H + Niacin + Ribose 1 phosphate  (cytosol_0)
   Genes: fig|1297617.3.peg.903

25. Nicotinate D ribonucleotide diphosphate phosphoribosyltransferase
   PPi + Nicotinate ribonucleotide <=> PRPP + Niacin  (cytosol_0)
   Genes: fig|1297617.3.peg.2485

26. IMP diphosphate phospho D ribosyltransferase
   PRPP + HYXN => PPi + H + IMP  (cytosol_0)
   Genes: fig|1297617.3.peg.2742

27. IMP L aspartate ligase GDP forming
   GTP + L Aspartate + IMP => Phosphate + GDP + 2 H + Adenylosuccinate  (cytosol_0)
   Genes: fig|1297617.3.peg.2677

28. N6 1 2 dicarboxyethylAMP AMP lyase fumarate forming
   Adenylosuccinate <=> AMP + Fumarate  (cytosol_0)
   Genes: (fig|1297617.3.peg.425) or (fig|1297617.3.peg.425)

29. 2 Nomega L argininosuccinate arginine lyase fumarate forming
   L Argininosuccinate <=> L Arginine + Fumarate  (cytosol_0)
   Genes: fig|1297617.3.peg.656

30. R05465
   L Arginine + Glyceraldehyde3 phosphate <=> Phosphate + H + L N2 2 Carboxyethylarginine  (cytosol_0)
   Genes: (fig|1297617.3.peg.51) or (fig|1297617.3.peg.2182)

31. S malate hydro lyase fumarate forming
   L Malate <=> H2O + Fumarate  (cytosol_0)
   Genes: ((fig|1297617.3.peg.3445) or (fig|1297617.3.peg.3446)) or (fig|1297617.3.peg.1403)

32. 1 5 Phosphoribosyl 5 amino 4 N succinocarboxamide imidazole AMP lyase
   SAICAR <=> H + Fumarate + AICAR  (cytosol_0)
   Genes: (fig|1297617.3.peg.425) or (fig|1297617.3.peg.425)

33. L Aspartate ammonia lyase
   L Aspartate <=> NH3 + Fumarate  (cytosol_0)
   Genes: fig|1297617.3.peg.2966

34. fumarate reductase
   Fumarate + 2 Demethylmenaquinol 8 => Succinate + 2 Demethylmenaquinone 8  (cytosol_0)
   Genes: unknown gene

35. R06904
   Succinyl CoA + Naphthyl 2 methyl succinic acid <=> Succinate + Naphthyl 2 methyl succinyl CoA  (cytosol_0)
   Genes: unknown gene and ((fig|1297617.3.peg.2900) or (fig|1297617.3.peg.3523) or (fig|1297617.3.peg.2704) or (fig|1297617.3.peg.715))

36. succinyl CoA acetoacetate CoA transferase
   Succinyl CoA + Acetoacetate <=> Succinate + Acetoacetyl CoA  (cytosol_0)
   Genes: (fig|1297617.3.peg.2899) or (((fig|1297617.3.peg.2534) or (fig|1297617.3.peg.2417) or (fig|1297617.3.peg.1517)) and (fig|1297617.3.peg.2418)) or ((fig|1297617.3.peg.1518) or (fig|1297617.3.peg.2533))

37. isocitrate glyoxylate lyase succinate forming
   Succinate + Glyoxalate => Isocitrate  (cytosol_0)
   Genes: unknown gene

38. Isocitrate NADP oxidoreductase
   NADP + Isocitrate <=> NADPH + H + Oxalosuccinate  (cytosol_0)
   Genes: fig|1297617.3.peg.1409

39. oxalosuccinate carboxy lyase 2 oxoglutarate forming
   H + Oxalosuccinate => CO2 + 2 Oxoglutarate  (cytosol_0)
   Genes: fig|1297617.3.peg.1409

40. 5 Amino 2 oxopentanoate 2 oxoglutarate aminotransferase
   2 Oxoglutarate + L histidinol phosphate <=> L Glutamate + imidazole acetol phosphate  (cytosol_0)
   Genes: (fig|1297617.3.peg.1125) and unknown gene

41. ATP L glutamate 5 phosphotransferase
   ATP + L Glutamate <=> ADP + L Glutamyl 5 phosphate  (cytosol_0)
   Genes: fig|1297617.3.peg.433

42. L glutamate 5 semialdehyde NADP 5 oxidoreductase phosphorylating
   NADPH + H + L Glutamyl 5 phosphate => NADP + Phosphate + L Glutamate5 semialdehyde  (cytosol_0)
   Genes: fig|1297617.3.peg.434

43. R03314
   L Glutamate5 semialdehyde => H2O + H + 1 Pyrroline 5 carboxylate  (cytosol_0)
   Genes: unknown gene

44. L Proline NADP 5 oxidoreductase
   NADP + L Proline <=> NADPH + 2 H + 1 Pyrroline 5 carboxylate  (cytosol_0)
   Genes: fig|1297617.3.peg.559

45. L Proline NAD 5 oxidoreductase
   NAD + L Proline <=> NADH + 2 H + 1 Pyrroline 5 carboxylate  (cytosol_0)
   Genes: fig|1297617.3.peg.559

46. acetyl CoA L glutamate N acetyltransferase
   Acetyl CoA + L Glutamate => CoA + H + N Acetyl L glutamate  (cytosol_0)
   Genes: (fig|1297617.3.peg.658) or (fig|1297617.3.peg.3228)

47. N2 Acetyl L ornithine L glutamate N acetyltransferase
   L Glutamate + N Acetylornithine <=> Ornithine + N Acetyl L glutamate  (cytosol_0)
   Genes: fig|1297617.3.peg.658

48. L ornithine carboxy lyase putrescine forming
   Ornithine + H => CO2 + Putrescine  (cytosol_0)
   Genes: (fig|1297617.3.peg.2947) or (fig|1297617.3.peg.2606)

49. Spermidine synthase
   S Adenosyl L methionine + Putrescine => CO2 + 5 Methylthioadenosine + Spermidine  (cytosol_0)
   Genes: unknown gene

50. S adenosyl L methionine S adenosyl L methionine 3 amino 3 carboxypropyltransferase
   3 S Adenosyl L methionine <=> 4 H + 3 5 Methylthioadenosine + Nicotianamine  (cytosol_0)
   Genes: (fig|1297617.3.peg.1526) or (fig|1297617.3.peg.1867)

51. S Adenosyl L methionine hydrolase
   H + 5 Methylthioadenosine + L Homoserine => H2O + S Adenosyl L methionine  (cytosol_0)
   Genes: unknown gene

52. R07481
   S Adenosyl L methionine + Cycloartenol <=> S Adenosyl homocysteine + H + 24 Methylenecycloartanol  (cytosol_0)
   Genes: fig|1297617.3.peg.14

53. S Adenosyl L methionine tyramine N methyltransferase
   S Adenosyl L methionine + Tyramine <=> S Adenosyl homocysteine + H + N Methyltyramine  (cytosol_0)
   Genes: (fig|1297617.3.peg.1132) or (fig|1297617.3.peg.2612)

54. S adenosyl L methionine uroporphyrinogen III C methyltransferase
   S Adenosyl L methionine + UroporphyrinogenIII <=> S Adenosyl homocysteine + H + Precorrin 1  (cytosol_0)
   Genes: fig|1297617.3.peg.1152

55. S Adenosyl L methionine zymosterol C methyltransferase
   S Adenosyl L methionine + Zymosterol <=> S Adenosyl homocysteine + H + Fecosterol  (cytosol_0)
   Genes: fig|1297617.3.peg.14

56. S adenosyl L methionine precorrin 1 C methyltransferase
   S Adenosyl L methionine + Precorrin 1 <=> S Adenosyl homocysteine + Precorrin 2  (cytosol_0)
   Genes: fig|1297617.3.peg.1152

57. S Adenosyl L homocysteine hydrolase
   H2O + S Adenosyl homocysteine <=> Homocysteine + Adenosine  (cytosol_0)
   Genes: fig|1297617.3.peg.1498

58. 5 Methyltetrahydrofolate L homocysteine S methyltransferase
   Homocysteine + 5 Methyltetrahydrofolate <=> L Methionine + Tetrahydrofolate  (cytosol_0)
   Genes: (fig|1297617.3.peg.2983) or (fig|1297617.3.peg.2982)

59. ATP L methionine S adenosyltransferase
   H2O + ATP + L Methionine => Phosphate + PPi + S Adenosyl L methionine + H  (cytosol_0)
   Genes: (fig|1297617.3.peg.2127) or (fig|1297617.3.peg.156)

60. S Adenosyl L methionine unsaturated phospholipid methyltransferase methenylating
   S Adenosyl L methionine + Phospholipid olefinic fatty acid <=> S Adenosyl homocysteine + H + Phospholipid methylene fatty acid  (cytosol_0)
   Genes: (fig|1297617.3.peg.2886) or (fig|1297617.3.peg.2880)

61. modelA_rxn03397_c0
   S Adenosyl L methionine + 2 Octaprenyl 6 methoxy 1 4 benzoquinone => S Adenosyl homocysteine + H + 2 Octaprenyl 3 methyl 6 methoxy 1 4 benzoquinone  (cytosol_0)
   Genes: unknown gene

62. 2 Octaprenyl 3 methyl 6 methoxy 1 4 benzoquinone NADPH2 oxygen oxidoreductase
   NADPH + O2 + H + 2 Octaprenyl 3 methyl 6 methoxy 1 4 benzoquinone => H2O + NADP + 2 Octaprenyl 3 methyl 5 hydroxy 6 methoxy 1 4 benzoquinone  (cytosol_0)
   Genes: unknown gene

63. R05614
   S Adenosyl L methionine + 2 Octaprenyl 3 methyl 5 hydroxy 6 methoxy 1 4 benzoquinone => S Adenosyl homocysteine + H + Ubiquinone 8  (cytosol_0)
   Genes: unknown gene

64. S adenosylmethione 2 demethylmenaquinone methyltransferase
   S Adenosyl L methionine + 2 Demethylmenaquinone 8 => S Adenosyl homocysteine + H + Menaquinone 8  (cytosol_0)
   Genes: unknown gene

65. S adenosyl L methionine 3 all trans octaprenylbenzene 1 2 diol 2 O methyltransferase
   S Adenosyl L methionine + 2 Octaprenyl 6 hydroxyphenol => S Adenosyl homocysteine + H + 2 Octaprenyl 6 methoxyphenol  (cytosol_0)
   Genes: unknown gene

66. 2 octaprenyl 6 methoxyphenol hydroxylase
   O2 + 2 Octaprenyl 6 methoxyphenol => H2O + 2 Octaprenyl 6 methoxy 1 4 benzoquinone  (cytosol_0)
   Genes: unknown gene

67. RXN0 6974c
   H2O + Gly Met <=> Glycine + L Methionine  (cytosol_0)
   Genes: ((fig|1297617.3.peg.771) or (fig|1297617.3.peg.1698)) or (fig|1297617.3.peg.2909) or ((fig|1297617.3.peg.2711) or (fig|1297617.3.peg.1834))

68. RXN0 6987c
   H2O + gly asp L <=> Glycine + L Aspartate  (cytosol_0)
   Genes: ((fig|1297617.3.peg.771) or (fig|1297617.3.peg.1698)) or (fig|1297617.3.peg.2909) or ((fig|1297617.3.peg.2711) or (fig|1297617.3.peg.1834))

69. Gly Phe aminopeptidase
   H2O + Gly Phe <=> Glycine + L Phenylalanine  (cytosol_0)
   Genes: ((fig|1297617.3.peg.771) or (fig|1297617.3.peg.1698)) or (fig|1297617.3.peg.2909) or ((fig|1297617.3.peg.2711) or (fig|1297617.3.peg.1834))

70. RXN0 6977c
   H2O + L alanylglycine <=> Glycine + L Alanine  (cytosol_0)
   Genes: ((fig|1297617.3.peg.771) or (fig|1297617.3.peg.1698)) or (fig|1297617.3.peg.2909) or ((fig|1297617.3.peg.2711) or (fig|1297617.3.peg.1834))

71. 5 10 Methylenetetrahydrofolate glycine hydroxymethyltransferase
   H2O + Glycine + 5 10 Methylenetetrahydrofolate <=> L Serine + Tetrahydrofolate  (cytosol_0)
   Genes: fig|1297617.3.peg.295

72. acetyl CoA L serine O acetyltransferase
   Acetyl CoA + L Serine => CoA + O Acetyl L serine  (cytosol_0)
   Genes: fig|1297617.3.peg.1478

73. O3 acetyl L serine thiosulfate 2 amino 2 carboxyethyltransferase reducing L cysteine forming
   H2S2O3 + O Acetyl L serine + trdrd => Acetate + H + Sulfite + L Cysteine + trdox  (cytosol_0)
   Genes: (fig|1297617.3.peg.1526) or (fig|1297617.3.peg.1867)

74. N Acetyl beta alanine amidohydrolase
   H2O + N Acetyl beta alanine <=> Acetate + beta Alanine  (cytosol_0)
   Genes: fig|1297617.3.peg.3433

75. ATP acetate phosphotransferase
   ATP + Acetate <=> ADP + Acetylphosphate  (cytosol_0)
   Genes: fig|1297617.3.peg.3499

76. acetyl CoA phosphate acetyltransferase
   Phosphate + Acetyl CoA <=> CoA + Acetylphosphate  (cytosol_0)
   Genes: fig|1297617.3.peg.2992

77. diphosphate acetate phosphotransferase
   PPi + Acetate <=> Phosphate + Acetylphosphate  (cytosol_0)
   Genes: (fig|1297617.3.peg.2413) or (fig|1297617.3.peg.3650)

78. N Acetyl D glucosamine 6 phosphate amidohydrolase
   H2O + N Acetyl D glucosamine 6 phosphate <=> Acetate + D Glucosamine phosphate  (cytosol_0)
   Genes: fig|1297617.3.peg.3433

79. Butanoyl CoA acetate CoA transferase
   Acetate + Butyryl CoA <=> Acetyl CoA + Butyrate  (cytosol_0)
   Genes: unknown gene and ((fig|1297617.3.peg.2900) or (fig|1297617.3.peg.3523) or (fig|1297617.3.peg.2704) or (fig|1297617.3.peg.715))

80. Malonyl CoA pyruvate carboxytransferase
   Pyruvate + Malonyl CoA <=> Acetyl CoA + Oxaloacetate  (cytosol_0)
   Genes: fig|1297617.3.peg.2104

81. Hexanoyl CoA acetyl CoA C acyltransferase
   Acetyl CoA + Hexanoyl CoA <=> CoA + 3 Oxooctanoyl CoA  (cytosol_0)
   Genes: (fig|1297617.3.peg.2517) or (fig|1297617.3.peg.1524) or (fig|1297617.3.peg.2935) or (fig|1297617.3.peg.2635) or (fig|1297617.3.peg.3396) or (fig|1297617.3.peg.2898) or (fig|1297617.3.peg.2419)

82. S hydroxyoctanoyl CoA NAD oxidoreductase
   NAD + S Hydroxyoctanoyl CoA <=> NADH + H + 3 Oxooctanoyl CoA  (cytosol_0)
   Genes: (unknown gene and ((fig|1297617.3.peg.2842) or (fig|1297617.3.peg.2515) or (fig|1297617.3.peg.2902))) or ((fig|1297617.3.peg.2842) or (fig|1297617.3.peg.2515) or (fig|1297617.3.peg.2902))

83. acetyl CoA 3 methyl 2 oxobutanoate C acetyltransferase thioester hydrolysing carboxymethyl forming
   H2O + Acetyl CoA + 3 Methyl 2 oxobutanoate => CoA + H + 2 Isopropylmalate  (cytosol_0)
   Genes: fig|1297617.3.peg.359

84. 2 Isopropylmalate hydro lyase
   2 Isopropylmalate <=> H2O + 2 Isopropylmaleate  (cytosol_0)
   Genes: ((fig|1297617.3.peg.600) or (fig|1297617.3.peg.2879)) or ((fig|1297617.3.peg.2878) or (fig|1297617.3.peg.601)) or (((fig|1297617.3.peg.2878) or (fig|1297617.3.peg.601)) and ((fig|1297617.3.peg.600) or (fig|1297617.3.peg.2879)))

85. 3 Isopropylmalate hydro lyase
   3 Isopropylmalate <=> H2O + 2 Isopropylmaleate  (cytosol_0)
   Genes: ((fig|1297617.3.peg.600) or (fig|1297617.3.peg.2879)) or ((fig|1297617.3.peg.2878) or (fig|1297617.3.peg.601)) or (((fig|1297617.3.peg.2878) or (fig|1297617.3.peg.601)) and ((fig|1297617.3.peg.600) or (fig|1297617.3.peg.2879)))

86. acetaldehyde NAD oxidoreductase CoA acetylating
   NAD + CoA + Acetaldehyde <=> NADH + Acetyl CoA + H  (cytosol_0)
   Genes: (fig|1297617.3.peg.1274) or (fig|1297617.3.peg.1269) or (fig|1297617.3.peg.3565)

87. Acetyl CoA acetyl CoA C acetyltransferase
   2 Acetyl CoA <=> CoA + Acetoacetyl CoA  (cytosol_0)
   Genes: ((fig|1297617.3.peg.2517) or (fig|1297617.3.peg.1524) or (fig|1297617.3.peg.2935) or (fig|1297617.3.peg.2635) or (fig|1297617.3.peg.3396) or (fig|1297617.3.peg.2898) or (fig|1297617.3.peg.2419)) or ((fig|1297617.3.peg.2517) or (fig|1297617.3.peg.1524) or (fig|1297617.3.peg.2935) or (fig|1297617.3.peg.2635) or (fig|1297617.3.peg.3396) or (fig|1297617.3.peg.2898) or (fig|1297617.3.peg.2419))

88. S 3 Hydroxybutanoyl CoA NADP oxidoreductase
   NADP + S 3 Hydroxybutyryl CoA <=> NADPH + H + Acetoacetyl CoA  (cytosol_0)
   Genes: ((fig|1297617.3.peg.3172) or (fig|1297617.3.peg.2842) or (fig|1297617.3.peg.2515) or (fig|1297617.3.peg.3635) or (fig|1297617.3.peg.2252) or (fig|1297617.3.peg.41)) or ((fig|1297617.3.peg.3172) or (fig|1297617.3.peg.2842) or (fig|1297617.3.peg.2515) or (fig|1297617.3.peg.3635) or (fig|1297617.3.peg.2252) or (fig|1297617.3.peg.41))

89. S 3 Hydroxybutanoyl CoA NAD oxidoreductase
   NAD + S 3 Hydroxybutyryl CoA <=> NADH + H + Acetoacetyl CoA  (cytosol_0)
   Genes: (unknown gene and ((fig|1297617.3.peg.2842) or (fig|1297617.3.peg.2515) or (fig|1297617.3.peg.2902))) or ((fig|1297617.3.peg.2842) or (fig|1297617.3.peg.2515) or (fig|1297617.3.peg.2902))

90. S 3 Hydroxybutanoyl CoA NADP oxidoreductase
   NADP + 3 Hydroxybutanoyl CoA <=> NADPH + 2 H + Acetoacetyl CoA  (cytosol_0)
   Genes: (fig|1297617.3.peg.3172) or (fig|1297617.3.peg.2842) or (fig|1297617.3.peg.2515) or (fig|1297617.3.peg.3635) or (fig|1297617.3.peg.2252) or (fig|1297617.3.peg.41)

91. Butanoyl CoA acetoacetate CoA transferase
   Butyryl CoA + Acetoacetate <=> Butyrate + Acetoacetyl CoA  (cytosol_0)
   Genes: (fig|1297617.3.peg.2418) or ((fig|1297617.3.peg.2534) or (fig|1297617.3.peg.2417) or (fig|1297617.3.peg.1517))

92. Acetoacetyl CoA acetate CoA transferase
   Acetate + Acetoacetyl CoA <=> Acetyl CoA + Acetoacetate  (cytosol_0)
   Genes: unknown gene and ((fig|1297617.3.peg.2900) or (fig|1297617.3.peg.3523) or (fig|1297617.3.peg.2704) or (fig|1297617.3.peg.715))

93. pyruvate ferredoxin oxidoreductase
   CO2 + Acetyl CoA + H + Reducedferredoxin <=> CoA + Pyruvate + Oxidizedferredoxin  (cytosol_0)
   Genes: (fig|1297617.3.peg.2613) or (fig|1297617.3.peg.2616) or (fig|1297617.3.peg.2615) or (fig|1297617.3.peg.2614) or (fig|1297617.3.peg.2601)

94. S 2 Methyl 3 oxopropanoyl CoA pyruvate carboxyltransferase
   Pyruvate + D methylmalonyl CoA <=> Oxaloacetate + Propionyl CoA  (cytosol_0)
   Genes: fig|1297617.3.peg.2104

95. ITP oxaloacetate carboxy lyase adding ITP phosphoenolpyruvate forming
   Oxaloacetate + ITP <=> CO2 + Phosphoenolpyruvate + IDP  (cytosol_0)
   Genes: fig|1297617.3.peg.166

96. ATP pyruvate 2 O phosphotransferase
   ATP + Pyruvate <=> ADP + Phosphoenolpyruvate + H  (cytosol_0)
   Genes: fig|1297617.3.peg.264

97. Phosphoenolpyruvate glycerone phosphotransferase
   Phosphoenolpyruvate + Glycerone <=> Pyruvate + Glycerone phosphate  (cytosol_0)
   Genes: fig|1297617.3.peg.3033

98. N Acetylneuraminate pyruvate lyase N acetyl D mannosamine forming
   Neu5Ac <=> Pyruvate + N Acetyl D mannosamine  (cytosol_0)
   Genes: (fig|1297617.3.peg.2405) or (fig|1297617.3.peg.2405)

99. N D 1 carboxyethyl beta alanine NAD oxidoreductase beta alanine forming
   H2O + NAD + beta Alanopine <=> NADH + Pyruvate + H + beta Alanine  (cytosol_0)
   Genes: (fig|1297617.3.peg.15) or (fig|1297617.3.peg.1393)

100. 2 dehydro 3 deoxy D gluconate 6 phosphate D glyceraldehyde 3 phosphate lyase
   2 Keto 3 deoxy 6 phosphogluconate <=> Pyruvate + Glyceraldehyde3 phosphate  (cytosol_0)
   Genes: ((fig|1297617.3.peg.2619) or (fig|1297617.3.peg.1770)) and ((fig|1297617.3.peg.2619) or (fig|1297617.3.peg.1770))

101. ATP pyruvate water phosphotransferase
   H2O + ATP + Pyruvate => Phosphate + AMP + Phosphoenolpyruvate + 3 H  (cytosol_0)
   Genes: fig|1297617.3.peg.2457

102. ATP pyruvate phosphate phosphotransferase
   ATP + Phosphate + Pyruvate <=> PPi + AMP + Phosphoenolpyruvate + 2 H  (cytosol_0)
   Genes: fig|1297617.3.peg.3336

103. 2 phospho D glycerate hydro lyase phosphoenolpyruvate forming
   2 Phospho D glycerate <=> H2O + Phosphoenolpyruvate  (cytosol_0)
   Genes: fig|1297617.3.peg.1220

104. Phosphoenolpyruvate UDP N acetyl D glucosamine 1 carboxyvinyl transferase
   UDP N acetylglucosamine + Phosphoenolpyruvate <=> Phosphate + UDP N acetylglucosamine enolpyruvate  (cytosol_0)
   Genes: (fig|1297617.3.peg.51) or (fig|1297617.3.peg.2182)

105. UDP N acetylmuramate NADP oxidoreductase
   NADP + UDP MurNAc <=> NADPH + H + UDP N acetylglucosamine enolpyruvate  (cytosol_0)
   Genes: fig|1297617.3.peg.751

106. Phosphoenolpyruvate 3 phosphoshikimate 5 O 1 carboxyvinyl transferase
   Phosphoenolpyruvate + 3 phosphoshikimate <=> Phosphate + 5 O 1 Carboxyvinyl 3 phosphoshikimate  (cytosol_0)
   Genes: fig|1297617.3.peg.821

107. 5 O 1 Carboxyvinyl 3 phosphoshikimate phosphate lyase chorismate forming
   5 O 1 Carboxyvinyl 3 phosphoshikimate => Phosphate + Chorismate  (cytosol_0)
   Genes: fig|1297617.3.peg.822

108. Chorismate pyruvate lyase amino accepting
   L Glutamine + Chorismate => Pyruvate + L Glutamate + H + Anthranilate  (cytosol_0)
   Genes: (fig|1297617.3.peg.3221) and (fig|1297617.3.peg.3222)

109. L Serine O sulfate ammonia lyase pyruvate forming
   H2O + L Serine O sulfate <=> NH3 + Pyruvate + Sulfate + H  (cytosol_0)
   Genes: fig|1297617.3.peg.101

110. 3 sulfolactate bisulfite lyase
   3 Sulfolactate <=> Pyruvate + Sulfite  (cytosol_0)
   Genes: fig|1297617.3.peg.279

111. pyruvate thiamin diphosphate acetaldehydetransferase decarboxylating
   Pyruvate + TPP + H => CO2 + 2 Hydroxyethyl ThPP  (cytosol_0)
   Genes: (fig|1297617.3.peg.1418) and (fig|1297617.3.peg.1419)

112. 2 Acetolactate pyruvate lyase carboxylating
   TPP + ALCTT <=> Pyruvate + 2 Hydroxyethyl ThPP  (cytosol_0)
   Genes: (fig|1297617.3.peg.1418) and (fig|1297617.3.peg.1419)

113. 4 hydroxy 2 oxoglutarate glyoxylate lyase pyruvate forming
   4 Hydroxy 2 oxoglutarate <=> Pyruvate + Glyoxalate  (cytosol_0)
   Genes: (((fig|1297617.3.peg.2619) or (fig|1297617.3.peg.1770)) and ((fig|1297617.3.peg.2619) or (fig|1297617.3.peg.1770))) or ((fig|1297617.3.peg.2619) or (fig|1297617.3.peg.1770))

114. 1 Deoxy D xylulose 5 phosphate pyruvate lyase carboxylating
   Pyruvate + H + Glyceraldehyde3 phosphate => CO2 + 1 deoxy D xylulose5 phosphate  (cytosol_0)
   Genes: fig|1297617.3.peg.539

115. 1 Deoxy D xylulose 5 phosphate isomeroreductase
   NADP + 2 C methyl D erythritol4 phosphate <=> NADPH + H + 1 deoxy D xylulose5 phosphate  (cytosol_0)
   Genes: fig|1297617.3.peg.1170

116. thiazole phosphate synthesis
   ATP + L Tyrosine + L Cysteine + 1 deoxy D xylulose5 phosphate => H2O + CO2 + PPi + AMP + L Alanine + 2 H + 4 Methyl 5 2 phosphoethyl thiazole + 4 Hydroxy benzylalcohol  (cytosol_0)
   Genes: unknown genes and ((fig|1297617.3.peg.626) or (fig|1297617.3.peg.466) or (fig|1297617.3.peg.2193) or (fig|1297617.3.peg.1862)) and unknown genes

117. methionyl aminopeptidase
   H2O + ala L Thr L <=> L Alanine + L Threonine  (cytosol_0)
   Genes: ((fig|1297617.3.peg.771) or (fig|1297617.3.peg.1698)) or (fig|1297617.3.peg.2909) or ((fig|1297617.3.peg.2711) or (fig|1297617.3.peg.1834))

118. RXN0 6976c
   H2O + Ala Gln <=> L Alanine + L Glutamine  (cytosol_0)
   Genes: ((fig|1297617.3.peg.771) or (fig|1297617.3.peg.1698)) or (fig|1297617.3.peg.2909) or ((fig|1297617.3.peg.2711) or (fig|1297617.3.peg.1834))

119. UDP N acetylmuramate L alanine ligase ADP forming
   ATP + L Alanine + UDP MurNAc => ADP + Phosphate + H + UDP N acetylmuramoyl L alanine  (cytosol_0)
   Genes: fig|1297617.3.peg.208

120. UDP N acetylmuramoyl L alanine D glutamate ligaseADP forming
   ATP + D Glutamate + UDP N acetylmuramoyl L alanine => ADP + Phosphate + H + UDP N acetylmuramoyl L alanyl D glutamate  (cytosol_0)
   Genes: fig|1297617.3.peg.571

121. UDP N acetylmuramoyl L alanyl D glutamate L lysine gamma ligase ADP forming
   ATP + L Lysine + UDP N acetylmuramoyl L alanyl D glutamate <=> ADP + Phosphate + H + UDP N acetylmuramoyl L alanyl D glutamyl L lysine  (cytosol_0)
   Genes: fig|1297617.3.peg.246

122. UDP N acetylmuramoyl L alanyl D glutamate L meso 2 6 diaminoheptanedioate gamma ligase ADP forming
   ATP + meso 2 6 Diaminopimelate + UDP N acetylmuramoyl L alanyl D glutamate => ADP + Phosphate + H + UDP N acetylmuramoyl L alanyl D gamma glutamyl meso 2 6 diaminopimelate  (cytosol_0)
   Genes: (fig|1297617.3.peg.55) or (fig|1297617.3.peg.3527)

123. UDP N acetylmuramoyl L alanyl D glutamyl meso 2 6 diaminoheptanedioate D alanyl D alanine ligaseADP forming
   ATP + Ala + UDP N acetylmuramoyl L alanyl D gamma glutamyl meso 2 6 diaminopimelate => ADP + Phosphate + H + UDP N acetylmuramoyl L alanyl D glutamyl 6 carboxy L lysyl D alanyl D alanine  (cytosol_0)
   Genes: unknown gene

124. UDP N acetylmuramoyl L alanyl gamma D glutamyl meso 2 6 diaminopimeloyl D alanyl D alanine undecaprenyl phosphate phospho N acetylmuramoyl pentapeptide transferase
   Undecaprenylphosphate + UDP N acetylmuramoyl L alanyl D glutamyl 6 carboxy L lysyl D alanyl D alanine <=> UMP + Undecaprenyl diphospho N acetylmuramoyl L alanyl D glutamyl meso 2 6 diaminopimeloyl D alanyl D alanine  (cytosol_0)
   Genes: fig|1297617.3.peg.54

125. dATP uridine 5 phosphotransferase
   dATP + Uridine <=> H + UMP + dADP  (cytosol_0)
   Genes: fig|1297617.3.peg.1244

126. UDPMurAcoyl L Ala D gamma Glu L Lys D Ala D Ala undecaprenyl phosphate phospho N acetylmuramoyl pentapeptide transferase
   Undecaprenylphosphate + UDPMurAcoyl L Ala D gamma Glu L Lys D Ala D Ala <=> UMP + MurAcoyl L Ala D gamma Glu L Lys D Ala D Ala diphospho undecaprenol  (cytosol_0)
   Genes: fig|1297617.3.peg.54

127. dTTP uridine 5 phosphotransferase
   Uridine + TTP <=> H + UMP + dTDP  (cytosol_0)
   Genes: fig|1297617.3.peg.1244

128. Uridine 5 monophosphate phosphohydrolase
   H2O + UMP => Phosphate + Uridine  (cytosol_0)
   Genes: (fig|1297617.3.peg.2229) or (fig|1297617.3.peg.2230) or (fig|1297617.3.peg.742)

129. UTP uridine 5 phosphotransferase
   UTP + Uridine <=> UDP + H + UMP  (cytosol_0)
   Genes: fig|1297617.3.peg.1244

130. UDP galactose undecaprenyl phosphate galactose phosphotransferase
   UDP galactose + Undecaprenylphosphate <=> UMP + alpha D Galactosyl diphosphoundecaprenol  (cytosol_0)
   Genes: fig|1297617.3.peg.868

131. dGTP uridine 5 phosphotransferase
   dGTP + Uridine <=> H + UMP + dGDP  (cytosol_0)
   Genes: fig|1297617.3.peg.1244

132. GTP uridine 5 phosphotransferase
   GTP + Uridine <=> GDP + H + UMP  (cytosol_0)
   Genes: (fig|1297617.3.peg.1244) or (fig|1297617.3.peg.3518)

133. ATP UMP phosphotransferase
   ATP + H + UMP <=> ADP + UDP  (cytosol_0)
   Genes: (fig|1297617.3.peg.772) or (fig|1297617.3.peg.617)

134. ATP uridine 5 phosphotransferase
   ATP + Uridine <=> ADP + H + UMP  (cytosol_0)
   Genes: (fig|1297617.3.peg.1244) or (fig|1297617.3.peg.3518)

135. dCTP uridine 5 phosphotransferase
   Uridine + dCTP <=> H + UMP + dCDP  (cytosol_0)
   Genes: fig|1297617.3.peg.1244

136. dUTP uridine 5 phosphotransferase
   Uridine + dUTP <=> H + UMP + dUDP  (cytosol_0)
   Genes: fig|1297617.3.peg.1244

137. ITP uridine 5 phosphotransferase
   ITP + Uridine <=> H + IDP + UMP  (cytosol_0)
   Genes: (fig|1297617.3.peg.1244) or (fig|1297617.3.peg.3518)

138. ITP cytidine 5 phosphotransferase
   ITP + Cytidine <=> CMP + H + IDP  (cytosol_0)
   Genes: (fig|1297617.3.peg.634) or (fig|1297617.3.peg.1406)

139. dUTP cytidine 5 phosphotransferase
   dUTP + Cytidine <=> CMP + H + dUDP  (cytosol_0)
   Genes: fig|1297617.3.peg.1244

140. ATP dUMP phosphotransferase
   ATP + H + dUMP <=> ADP + dUDP  (cytosol_0)
   Genes: fig|1297617.3.peg.617

141. ATP dCMP phosphotransferase
   ATP + H + dCMP <=> ADP + dCDP  (cytosol_0)
   Genes: (fig|1297617.3.peg.634) or (fig|1297617.3.peg.1406)

142. dCTP cytidine 5 phosphotransferase
   dCTP + Cytidine <=> CMP + H + dCDP  (cytosol_0)
   Genes: fig|1297617.3.peg.1244

143. ATP dGMP phosphotransferase
   ATP + H + dGMP <=> ADP + dGDP  (cytosol_0)
   Genes: (fig|1297617.3.peg.617) or (fig|1297617.3.peg.617)

144. dGTP cytidine 5 phosphotransferase
   dGTP + Cytidine <=> CMP + H + dGDP  (cytosol_0)
   Genes: fig|1297617.3.peg.1244

145. Uridine phosphate alpha D ribosyltransferase
   Phosphate + Uridine <=> Uracil + Ribose 1 phosphate  (cytosol_0)
   Genes: (fig|1297617.3.peg.3181) or (fig|1297617.3.peg.2993)

146. uracil hydro lyase adding D ribose 5 phosphatepseudouridine 5 phosphate forming
   Uracil + ribose 5 phosphate => H2O + Pseudouridine 5 phosphate  (cytosol_0)
   Genes: ((fig|1297617.3.peg.678) and (fig|1297617.3.peg.29)) or unknown genes and (fig|1297617.3.peg.3278) and ((fig|1297617.3.peg.2558) or (fig|1297617.3.peg.190)) and (fig|1297617.3.peg.637) and (fig|1297617.3.peg.1192))

147. UMP diphosphate phospho alpha D ribosyltransferase
   Uracil + PRPP => PPi + H + UMP  (cytosol_0)
   Genes: (fig|1297617.3.peg.3203) and unknown gene

148. deoxyuridine orthophosphate 2 deoxy D ribosyltransferase
   Phosphate + Deoxyuridine <=> Uracil + deoxyribose 1 phosphate  (cytosol_0)
   Genes: fig|1297617.3.peg.903

149. 2 deoxy D ribose 1 phosphate 1 5 phosphomutase
   deoxyribose 1 phosphate <=> deoxyribose 5 phosphate  (cytosol_0)
   Genes: fig|1297617.3.peg.97

150. 2 deoxy D ribose 5 phosphate acetaldehyde lyase D glyceraldehyde 3 phosphate forming
   deoxyribose 5 phosphate <=> Acetaldehyde + Glyceraldehyde3 phosphate  (cytosol_0)
   Genes: fig|1297617.3.peg.3241

151. Acetaldehyde NAD oxidoreductase
   H2O + NAD + Acetaldehyde => NADH + Acetate + 2 H  (cytosol_0)
   Genes: (fig|1297617.3.peg.2848) or (fig|1297617.3.peg.3384)

152. 3 hydroxy 3 4 methylpent 3 en 1 ylglutaryl CoA acetate lyase 7 methyl 3 oxooct 6 enoyl CoA forming
   3 Hydroxy 3 4 methylpent 3 en 1 ylglutaryl CoA <=> Acetate + 7 Methyl 3 oxo 6 octenoyl CoA  (cytosol_0)
   Genes: fig|1297617.3.peg.2405

153. N2 Acetyl L ornithine amidohydrolase
   H2O + N Acetylornithine <=> Acetate + Ornithine  (cytosol_0)
   Genes: (fig|1297617.3.peg.1502) or (fig|1297617.3.peg.3311)

154. R05138
   Acetate + H + Oxopent 4 enoate <=> H2O + 2 Hydroxy 6 oxo hept 2 4 dienoate  (cytosol_0)
   Genes: fig|1297617.3.peg.1129

155. acetyl CoA 4 hydroxybutanoate CoA transferase
   Acetyl CoA + 4 Hydroxybutanoate <=> Acetate + 4 Hydroxybutyryl CoA  (cytosol_0)
   Genes: (fig|1297617.3.peg.2647) or (fig|1297617.3.peg.1335)

156. 4 hydroxybutanoyl CoA hydro lyase
   4 Hydroxybutyryl CoA <=> H2O + 3 Butenoyl CoA  (cytosol_0)
   Genes: fig|1297617.3.peg.2649

157. Vinylacetyl CoA delta3 delta2 isomerase
   3 Butenoyl CoA <=> Crotonyl CoA  (cytosol_0)
   Genes: fig|1297617.3.peg.2649

158. 3R 3 Hydroxybutanoyl CoA hydro lyase
   R 3 Hydroxybutanoyl CoA <=> H2O + Crotonyl CoA  (cytosol_0)
   Genes: (fig|1297617.3.peg.2703) or (fig|1297617.3.peg.714) or (fig|1297617.3.peg.40) or (fig|1297617.3.peg.1091) or (fig|1297617.3.peg.2788)

159. Butanoyl CoA acceptor 2 3 oxidoreductase
   NADH + H + Crotonyl CoA => NAD + Butyryl CoA  (cytosol_0)
   Genes: (fig|1297617.3.peg.198) or (fig|1297617.3.peg.1337) or (fig|1297617.3.peg.717) or (fig|1297617.3.peg.3024) or (fig|1297617.3.peg.3058) or (fig|1297617.3.peg.1088) or (fig|1297617.3.peg.3608) or (fig|1297617.3.peg.2853) or (fig|1297617.3.peg.1336)

160. butanoyl CoA acetyl CoA C butanoyltransferase
   Acetyl CoA + Butyryl CoA <=> CoA + 3 Oxohexanoyl CoA  (cytosol_0)
   Genes: ((fig|1297617.3.peg.2517) or (fig|1297617.3.peg.1524) or (fig|1297617.3.peg.2935) or (fig|1297617.3.peg.2635) or (fig|1297617.3.peg.3396) or (fig|1297617.3.peg.2898) or (fig|1297617.3.peg.2419)) or ((fig|1297617.3.peg.2517) or (fig|1297617.3.peg.1524) or (fig|1297617.3.peg.2935) or (fig|1297617.3.peg.2635) or (fig|1297617.3.peg.3396) or (fig|1297617.3.peg.2898) or (fig|1297617.3.peg.2419))

161. S hydroxyhexanoyl CoA NAD oxidoreductase
   NAD + S Hydroxyhexanoyl CoA <=> NADH + H + 3 Oxohexanoyl CoA  (cytosol_0)
   Genes: (unknown gene and ((fig|1297617.3.peg.2842) or (fig|1297617.3.peg.2515) or (fig|1297617.3.peg.2902))) or ((fig|1297617.3.peg.2842) or (fig|1297617.3.peg.2515) or (fig|1297617.3.peg.2902))

162. S 3 Hydroxybutanoyl CoA hydro lyase
   S 3 Hydroxybutyryl CoA <=> H2O + Crotonyl CoA  (cytosol_0)
   Genes: (fig|1297617.3.peg.716) or (fig|1297617.3.peg.1343) or (fig|1297617.3.peg.1334) or (fig|1297617.3.peg.2520) or (fig|1297617.3.peg.196) or (fig|1297617.3.peg.2522) or (fig|1297617.3.peg.3025)